# Phospholipid Biosynthesis CL(14:0/15:0/14:0/15:0) (SMP0593517)

Organism: Escherichia coli K-12
Category: Metabolite Pathway / Metabolic

## Description
Phospholipids are membrane components in E. coli. The major phospholipids of E. coli are phosphatidylethanolamine, phosphatidylglycerol, and cardiolipin. All phospholipids contain sn-glycerol-3-phosphate esterified with fatty acids at the sn-1 and sn-2 positions. The reaction starts from a glycerone phosphate (dihydroxyacetone phosphate) produced in glycolysis. The glycerone phosphate is transformed into an sn-glycerol 3-phosphate (glycerol 3 phosphate) by NADPH-driven glycerol-3-phosphate dehydrogenase. sn-Glycerol 3-phosphate is transformed to a 1-acyl-sn-glycerol 3-phosphate (lysophosphatidic acid). This can be achieved by an sn-glycerol-3-phosphate acyltransferase that interacts either with a long-chain acyl-CoA or with an acyl-[acp]. The 1-acyl-sn-glycerol 3-phosphate is transformed into a 1,2-diacyl-sn-glycerol 3-phosphate (phosphatidic acid) through a 1-acylglycerol-3-phosphate O-acyltransferase. This compound is then converted into a CPD-diacylglycerol through a CTP phosphatidate cytididyltransferase. CPD-diacylglycerol can be transformed either into an L-1-phosphatidylserine or an L-1-phosphatidylglycerol-phosphate through a phosphatidylserine synthase or a phosphatidylglycerophosphate synthase, respectively. The L-1-phosphatidylserine transforms into L-1-phosphatidylethanolamine through a phosphatidylserine decarboxylase. On the other hand, L-1-phosphatidylglycerol-phosphate gets transformed into an L-1-phosphatidyl-glycerol through a phosphatidylglycerophosphatase. These 2 products combine to produce a cardiolipin and an ethanolamine. The L-1 phosphatidyl-glycerol can also interact with cardiolipin synthase resulting in a glycerol and a cardiolipin.

## References
PMID 8041620, PMID 9278503, PMID 16738553, PMID 10074094, PMID 6251087, PMID 6997313, PMID 1557036, PMID 2995358, PMID 2002065, PMID 9205837, PMID 3042771, PMID 7610040, PMID 3003065, PMID 8195097, PMID 9097040, PMID 2846511, PMID 8940025